SGB_006 (petemeng/metagenomics-best-practices): even iso-branched-chain fatty acid biosynthesis
Organism: an organism or community that the file does not name
83 reactions and 22 genes.

1. L-Leucine:2-oxoglutarate aminotransferase (rxn00806_c0), EC 2.6.1.6, 2.6.1.42
   2-Oxoglutarate + L-Leucine <-> L-Glutamate + 4MOP  (cytosol)
   Genes: SGB_006__k141_12760_2 or SGB_006__k141_36432_2 or SGB_006__k141_54292_2

2. L-Valine:2-oxoglutarate aminotransferase (rxn00903_c0), EC 2.6.1.6, 2.6.1.42
   2-Oxoglutarate + L-Valine <-> L-Glutamate + 3-Methyl-2-oxobutanoate  (cytosol)
   Genes: SGB_006__k141_12760_2 or SGB_006__k141_36432_2 or SGB_006__k141_54292_2

3. L-Isoleucine:2-oxoglutarate aminotransferase (rxn01575_c0), EC 2.6.1.6, 2.6.1.42
   2-Oxoglutarate + L-Isoleucine <-> L-Glutamate + 3MOP  (cytosol)
   Genes: SGB_006__k141_12760_2 or SGB_006__k141_36432_2 or SGB_006__k141_54292_2

4. (S)-3-methyl-2-oxopentanoate:NAD+ 2-oxidoreductase (CoA-methylbutanoylating) (rxn02269_c0), EC 1.2.1.25
   NAD + CoA + 3MOP -> CO2 + NADH + 2-Methylbutyryl-CoA  (cytosol)
   Genes: SGB_006__k141_52449_2 or SGB_006__k141_8502_9

5. 3-methyl-2-oxobutanoate:NAD+ oxidoreductase (CoA-mehtylpropanoylating) (rxn00899_c0), EC 1.2.1.25
   NAD + CoA + 3-Methyl-2-oxobutanoate -> CO2 + NADH + Isobutyryl-CoA  (cytosol)
   Genes: SGB_006__k141_52449_2 or SGB_006__k141_8502_9

6. 4-methyl-2-oxopentanoate:NAD+ oxidoreductase (CoA-mehtylpropanoylating) (rxn01207_c0), EC 1.2.1.25
   NAD + CoA + 4MOP -> CO2 + NADH + Isovaleryl-CoA  (cytosol)
   Genes: SGB_006__k141_52449_2 or SGB_006__k141_8502_9

7. Dodecanoyl-[acyl-carrier protein]:malonyl-CoA C-acyltransferase(decarboxylating, oxoacyl- and enoyl-reducing) (rxn05324_c0), EC 2.3.1.85, 2.3.1.86
   H+ + NADH + (2E)-Dodecenoyl-[acp] -> NAD + Dodecanoyl-ACP  (cytosol)
   Genes: SGB_006__k141_14574_10 or SGB_006__k141_26827_2 or SGB_006__k141_30010_7 or SGB_006__k141_45418_13 or SGB_006__k141_46508_5

8. dodecanoyl-[acyl-carrier-protein]:malonyl-[acyl-carrier-protein] C-acyltransferase (decarboxylating) (rxn05345_c0), EC 2.3.1.179, 2.3.1.41
   H+ + Dodecanoyl-ACP + Malonyl-acyl-carrierprotein- -> CO2 + 3-oxotetradecanoyl-acp + ACP  (cytosol)
   Genes: SGB_006__k141_13347_2 or SGB_006__k141_14574_10 or SGB_006__k141_26827_2 or SGB_006__k141_29131_1 or SGB_006__k141_30010_7 or SGB_006__k141_38698_2 or SGB_006__k141_39904_1 or SGB_006__k141_45418_13 or SGB_006__k141_46508_5 or SGB_006__k141_48981_3

9. (3R)-3-Hydroxytetradecanoyl-[acyl-carrier-protein]:NADP+ oxidoreductase (rxn05342_c0), EC 2.3.1.85, 2.3.1.86
   NADP + HMA <-> H+ + NADPH + 3-oxotetradecanoyl-acp  (cytosol)
   Genes: SGB_006__k141_14574_10 or SGB_006__k141_26827_2 or SGB_006__k141_29131_2 or SGB_006__k141_30010_7 or SGB_006__k141_45418_13 or SGB_006__k141_46508_5 or SGB_006__k141_48981_1

10. Dodecanoyl-[acyl-carrier-protein] hydrolase (rxn06556_c0), EC 3.1.2.21
   H2O + Dodecanoyl-ACP -> H+ + ACP + ddca  (cytosol)
   Genes: SGB_006__k141_6184_4 or SGB_006__k141_8235_1

11. (3R)-3-Hydroxybutanoyl-[acyl-carrier-protein] hydro-lyase (rxn05329_c0), EC 4.2.1.59
   (R)-3-Hydroxybutanoyl-[acyl-carrier protein] -> H2O + But-2-enoyl-[acyl-carrier protein]  (cytosol)
   Genes: SGB_006__k141_27592_3 or SGB_006__k141_45597_4 or SGB_006__k141_5325_1

12. Butyryl-[acyl-carrier protein]:malonyl-CoA C-acyltransferase(decarboxylating, oxoacyl- and enoyl-reducing) (rxn05322_c0), EC 2.3.1.85, 2.3.1.86
   H+ + NADH + But-2-enoyl-[acyl-carrier protein] -> NAD + Butyryl-ACP  (cytosol)
   Genes: SGB_006__k141_14574_10 or SGB_006__k141_26827_2 or SGB_006__k141_30010_7 or SGB_006__k141_45418_13 or SGB_006__k141_46508_5

13. butyryl-[acyl-carrier protein]:malonyl-[acyl-carrier-protein] C-acyltransferase (decarboxylating) (rxn05346_c0), EC 2.3.1.179, 2.3.1.41
   H+ + Butyryl-ACP + Malonyl-acyl-carrierprotein- -> CO2 + 3-Oxohexanoyl-[acp] + ACP  (cytosol)
   Genes: SGB_006__k141_13347_2 or SGB_006__k141_14574_10 or SGB_006__k141_26827_2 or SGB_006__k141_29131_1 or SGB_006__k141_30010_7 or SGB_006__k141_38698_2 or SGB_006__k141_39904_1 or SGB_006__k141_45418_13 or SGB_006__k141_46508_5 or SGB_006__k141_48981_3

14. (3R)-3-Hydroxyhexanoyl-[acyl-carrier-protein]:NADP+ oxidoreductase (rxn05337_c0), EC 2.3.1.85, 2.3.1.86
   NADP + D-3-Hydroxyhexanoyl-[acp] <-> H+ + NADPH + 3-Oxohexanoyl-[acp]  (cytosol)
   Genes: SGB_006__k141_14574_10 or SGB_006__k141_26827_2 or SGB_006__k141_29131_2 or SGB_006__k141_30010_7 or SGB_006__k141_45418_13 or SGB_006__k141_46508_5 or SGB_006__k141_48981_1

15. 3-hydroxyacyl-[acyl-carrier-protein] dehydratase (n-C4:0) (rxn07981_c0), EC 4.2.1.59
   (R)-3-Hydroxyacyl-[acyl-carrier protein] <-> H2O + But-2-enoyl-[acyl-carrier protein]  (cytosol)
   Genes: SGB_006__k141_27592_3 or SGB_006__k141_45597_4 or SGB_006__k141_5325_1

16. (3R)-3-Hydroxybutanoyl-[acyl-carrier-protein] hydro-lyase (rxn05330_c0), EC 2.3.1.85, 2.3.1.86
   D-3-Hydroxyhexanoyl-[acp] <-> H2O + (2E)-Hexenoyl-[acp]  (cytosol)
   Genes: SGB_006__k141_14574_10 or SGB_006__k141_26827_2 or SGB_006__k141_27592_3 or SGB_006__k141_30010_7 or SGB_006__k141_45418_13 or SGB_006__k141_45597_4 or SGB_006__k141_46508_5 or SGB_006__k141_5325_1

17. Hexanoyl-[acyl-carrier protein]:malonyl-CoA C-acyltransferase(decarboxylating, oxoacyl- and enoyl-reducing) (rxn05326_c0), EC 2.3.1.85, 2.3.1.86
   H+ + NADH + (2E)-Hexenoyl-[acp] -> NAD + Hexanoyl-ACP  (cytosol)
   Genes: SGB_006__k141_14574_10 or SGB_006__k141_26827_2 or SGB_006__k141_30010_7 or SGB_006__k141_45418_13 or SGB_006__k141_46508_5

18. hexanoyl-[acyl-carrier protein]:malonyl-[acyl-carrier-protein] C-acyltransferase (decarboxylating) (rxn05350_c0), EC 2.3.1.179, 2.3.1.41
   H+ + Hexanoyl-ACP + Malonyl-acyl-carrierprotein- -> CO2 + 3-oxooctanoyl-acp + ACP  (cytosol)
   Genes: SGB_006__k141_13347_2 or SGB_006__k141_14574_10 or SGB_006__k141_26827_2 or SGB_006__k141_29131_1 or SGB_006__k141_30010_7 or SGB_006__k141_38698_2 or SGB_006__k141_39904_1 or SGB_006__k141_45418_13 or SGB_006__k141_46508_5 or SGB_006__k141_48981_3

19. (3R)-3-Hydroxyoctanoyl-[acyl-carrier-protein]:NADP+ oxidoreductase (rxn05341_c0), EC 2.3.1.85, 2.3.1.86
   NADP + (R)-3-Hydroxyoctanoyl-[acyl-carrier protein] <-> H+ + NADPH + 3-oxooctanoyl-acp  (cytosol)
   Genes: SGB_006__k141_14574_10 or SGB_006__k141_26827_2 or SGB_006__k141_29131_2 or SGB_006__k141_30010_7 or SGB_006__k141_45418_13 or SGB_006__k141_46508_5 or SGB_006__k141_48981_1

20. Hexanoyl-[acyl-carrier protein]:oxoacyl- and enoyl-reducing and thioester-hydrolysing) (rxn05357_c0), EC 2.3.1.85, 2.3.1.86
   H+ + NADPH + (2E)-Hexenoyl-[acp] -> NADP + Hexanoyl-ACP  (cytosol)
   Genes: SGB_006__k141_14574_10 or SGB_006__k141_26827_2 or SGB_006__k141_30010_7 or SGB_006__k141_45418_13 or SGB_006__k141_46508_5

21. (3R)-3-Hydroxypalmitoyl-[acyl-carrier-protein] hydro-lyase (rxn05332_c0), EC 2.3.1.85, 2.3.1.86
   R-3-hydroxypalmitoyl-acyl-carrierprotein- <-> H2O + (2E)-Hexadecenoyl-[acp]  (cytosol)
   Genes: SGB_006__k141_14574_10 or SGB_006__k141_26827_2 or SGB_006__k141_27592_3 or SGB_006__k141_30010_7 or SGB_006__k141_45418_13 or SGB_006__k141_45597_4 or SGB_006__k141_46508_5 or SGB_006__k141_5325_1

22. Hexadecanoyl-[acyl-carrier protein]:malonyl-CoA C-acyltransferase(decarboxylating, oxoacyl- and enoyl-reducing) (rxn05328_c0), EC 2.3.1.85, 2.3.1.86
   H+ + NADH + (2E)-Hexadecenoyl-[acp] -> NAD + hexadecanoyl-acp  (cytosol)
   Genes: SGB_006__k141_14574_10 or SGB_006__k141_26827_2 or SGB_006__k141_30010_7 or SGB_006__k141_45418_13 or SGB_006__k141_46508_5

23. Hexadecanoyl-[acyl-carrier protein:malonyl-CoA C-acyltransferase(decarboxylating, oxoacyl- and enoyl-reducing and thioester-hydrolysing) (rxn05354_c0), EC 2.3.1.85, 2.3.1.86
   H+ + NADPH + (2E)-Hexadecenoyl-[acp] -> NADP + hexadecanoyl-acp  (cytosol)
   Genes: SGB_006__k141_14574_10 or SGB_006__k141_26827_2 or SGB_006__k141_30010_7 or SGB_006__k141_45418_13 or SGB_006__k141_46508_5

24. trans hexadecenoyl-[acp] reductase (rxn08392_c0), EC 1.3.1.9
   H+ + NADH + (2E)-Hexadecenoyl-[acp] -> NAD + Palmitoyl-ACP  (cytosol)

25. (3R)-3-Hydroxybutanoyl-[acyl-carrier-protein] hydro-lyase (rxn05334_c0), EC 2.3.1.85, 2.3.1.86
   (R)-3-Hydroxyoctanoyl-[acyl-carrier protein] -> H2O + (2E)-Octenoyl-[acp]  (cytosol)
   Genes: SGB_006__k141_14574_10 or SGB_006__k141_26827_2 or SGB_006__k141_27592_3 or SGB_006__k141_30010_7 or SGB_006__k141_45418_13 or SGB_006__k141_45597_4 or SGB_006__k141_46508_5 or SGB_006__k141_5325_1

26. Octanoyl-[acyl-carrier protein]:malonyl-CoA C-acyltransferase(decarboxylating, oxoacyl- and enoyl-reducing) (rxn05325_c0), EC 2.3.1.85, 2.3.1.86
   H+ + NADH + (2E)-Octenoyl-[acp] -> NAD + Octanoyl-ACP  (cytosol)
   Genes: SGB_006__k141_14574_10 or SGB_006__k141_26827_2 or SGB_006__k141_30010_7 or SGB_006__k141_45418_13 or SGB_006__k141_46508_5

27. Octanoyl-[acyl-carrier protein]:malonyl-[acyl-carrier-protein] C-acyltransferase (decarboxylating) (rxn05343_c0), EC 2.3.1.179, 2.3.1.41
   H+ + Octanoyl-ACP + Malonyl-acyl-carrierprotein- -> CO2 + 3-oxodecanoyl-acp + ACP  (cytosol)
   Genes: SGB_006__k141_13347_2 or SGB_006__k141_14574_10 or SGB_006__k141_26827_2 or SGB_006__k141_29131_1 or SGB_006__k141_30010_7 or SGB_006__k141_38698_2 or SGB_006__k141_39904_1 or SGB_006__k141_45418_13 or SGB_006__k141_46508_5 or SGB_006__k141_48981_3

28. (3R)-3-Hydroxydecanoyl-[acyl-carrier-protein]:NADP+ oxidoreductase (rxn05338_c0), EC 2.3.1.85, 2.3.1.86
   H+ + NADPH + 3-oxodecanoyl-acp -> NADP + (R)-3-Hydroxydecanoyl-[acyl-carrier protein]  (cytosol)
   Genes: SGB_006__k141_14574_10 or SGB_006__k141_26827_2 or SGB_006__k141_29131_2 or SGB_006__k141_30010_7 or SGB_006__k141_45418_13 or SGB_006__k141_46508_5 or SGB_006__k141_48981_1

29. (3R)-3-Hydroxybutanoyl-[acyl-carrier-protein] hydro-lyase (rxn05333_c0), EC 2.3.1.85, 2.3.1.86
   (R)-3-Hydroxydecanoyl-[acyl-carrier protein] <-> H2O + (2E)-Decenoyl-[acp]  (cytosol)
   Genes: SGB_006__k141_14574_10 or SGB_006__k141_26827_2 or SGB_006__k141_27592_3 or SGB_006__k141_30010_7 or SGB_006__k141_45418_13 or SGB_006__k141_45597_4 or SGB_006__k141_46508_5 or SGB_006__k141_5325_1

30. Decanoyl-[acyl-carrier protein]:malonyl-CoA C-acyltransferase(decarboxylating, oxoacyl- and enoyl-reducing) (rxn05327_c0), EC 2.3.1.85, 2.3.1.86
   H+ + NADH + (2E)-Decenoyl-[acp] -> NAD + Decanoyl-ACP  (cytosol)
   Genes: SGB_006__k141_14574_10 or SGB_006__k141_26827_2 or SGB_006__k141_30010_7 or SGB_006__k141_45418_13 or SGB_006__k141_46508_5

31. Decanoyl-[acyl-carrier protein]:malonyl-[acyl-carrier-protein] C-acyltransferase (decarboxylating) (rxn05348_c0), EC 2.3.1.179, 2.3.1.41
   H+ + Decanoyl-ACP + Malonyl-acyl-carrierprotein- -> CO2 + 3-oxododecanoyl-acp + ACP  (cytosol)
   Genes: SGB_006__k141_13347_2 or SGB_006__k141_14574_10 or SGB_006__k141_26827_2 or SGB_006__k141_29131_1 or SGB_006__k141_30010_7 or SGB_006__k141_38698_2 or SGB_006__k141_39904_1 or SGB_006__k141_45418_13 or SGB_006__k141_46508_5 or SGB_006__k141_48981_3

32. (3R)-3-Hydroxydodecanoyl-[acyl-carrier-protein]:NADP+ oxidoreductase (rxn05340_c0), EC 2.3.1.85, 2.3.1.86
   NADP + D-3-Hydroxydodecanoyl-[acp] <-> H+ + NADPH + 3-oxododecanoyl-acp  (cytosol)
   Genes: SGB_006__k141_14574_10 or SGB_006__k141_26827_2 or SGB_006__k141_29131_2 or SGB_006__k141_30010_7 or SGB_006__k141_45418_13 or SGB_006__k141_46508_5 or SGB_006__k141_48981_1

33. fatty-acyl-ACP hydrolase (rxn08433_c0), EC 3.1.2.14
   H2O + Decanoyl-ACP -> H+ + ACP + Decanoate  (cytosol)

34. Decanoyl-[acyl-carrier protein]:malonyl-CoA C-acyltransferase(decarboxylating, oxoacyl- and enoyl-reducing and thioester-hydrolysing) (rxn05356_c0), EC 2.3.1.85, 2.3.1.86
   H+ + NADPH + (2E)-Decenoyl-[acp] -> NADP + Decanoyl-ACP  (cytosol)
   Genes: SGB_006__k141_14574_10 or SGB_006__k141_26827_2 or SGB_006__k141_30010_7 or SGB_006__k141_45418_13 or SGB_006__k141_46508_5

35. fatty-acyl-ACP hydrolase (rxn08438_c0), EC 3.1.2.14
   H2O + Octanoyl-ACP -> H+ + ACP + octanoate  (cytosol)

36. Octanoyl-[acyl-carrier protein]:malonyl-CoA C-acyltransferase(decarboxylating, oxoacyl- and enoyl-reducing and thioester-hydrolysing) (rxn05352_c0), EC 2.3.1.85, 2.3.1.86
   H+ + NADPH + (2E)-Octenoyl-[acp] -> NADP + Octanoyl-ACP  (cytosol)
   Genes: SGB_006__k141_14574_10 or SGB_006__k141_26827_2 or SGB_006__k141_30010_7 or SGB_006__k141_45418_13 or SGB_006__k141_46508_5

37. (3R)-3-Hydroxypalmitoyl-[acyl-carrier-protein] hydro-lyase (rxn05335_c0), EC 2.3.1.85, 2.3.1.86
   HMA <-> H2O + (2E)-Tetradecenoyl-[acp]  (cytosol)
   Genes: SGB_006__k141_14574_10 or SGB_006__k141_26827_2 or SGB_006__k141_27592_3 or SGB_006__k141_30010_7 or SGB_006__k141_45418_13 or SGB_006__k141_45597_4 or SGB_006__k141_46508_5 or SGB_006__k141_5325_1

38. Tetradecanoyl-[acyl-carrier protein]:malonyl-CoA C-acyltransferase(decarboxylating, oxoacyl- and enoyl-reducing) (rxn05323_c0), EC 2.3.1.85, 2.3.1.86
   H+ + NADH + (2E)-Tetradecenoyl-[acp] -> NAD + Myristoyl-ACP  (cytosol)
   Genes: SGB_006__k141_14574_10 or SGB_006__k141_26827_2 or SGB_006__k141_30010_7 or SGB_006__k141_45418_13 or SGB_006__k141_46508_5

39. Tetradecanoyl-[acyl-carrier protein]:malonyl-[acyl-carrier-protein] C-acyltransferase (decarboxylating) (rxn05344_c0), EC 2.3.1.179, 2.3.1.41
   H+ + Myristoyl-ACP + Malonyl-acyl-carrierprotein- -> CO2 + 3-oxohexadecanoyl-acp + ACP  (cytosol)
   Genes: SGB_006__k141_13347_2 or SGB_006__k141_14574_10 or SGB_006__k141_26827_2 or SGB_006__k141_29131_1 or SGB_006__k141_30010_7 or SGB_006__k141_38698_2 or SGB_006__k141_39904_1 or SGB_006__k141_45418_13 or SGB_006__k141_46508_5 or SGB_006__k141_48981_3

40. (3R)-3-Hydroxypalmitoyl-[acyl-carrier-protein]:NADP+ oxidoreductase (rxn05336_c0), EC 2.3.1.85, 2.3.1.86
   NADP + R-3-hydroxypalmitoyl-acyl-carrierprotein- <-> H+ + NADPH + 3-oxohexadecanoyl-acp  (cytosol)
   Genes: SGB_006__k141_14574_10 or SGB_006__k141_26827_2 or SGB_006__k141_29131_2 or SGB_006__k141_30010_7 or SGB_006__k141_45418_13 or SGB_006__k141_46508_5 or SGB_006__k141_48981_1

41. fatty-acyl-ACP hydrolase (rxn08434_c0), EC 3.1.2.14
   H2O + Myristoyl-ACP -> H+ + ACP + Myristic acid  (cytosol)

42. Tetradecanoyl-[acyl-carrier protein]:malonyl-CoA C-acyltransferase(decarboxylating, oxoacyl- and enoyl-reducing and thioester-hydrolysing) (rxn05351_c0), EC 2.3.1.85, 2.3.1.86
   H+ + NADPH + (2E)-Tetradecenoyl-[acp] -> NADP + Myristoyl-ACP  (cytosol)
   Genes: SGB_006__k141_14574_10 or SGB_006__k141_26827_2 or SGB_006__k141_30010_7 or SGB_006__k141_45418_13 or SGB_006__k141_46508_5

43. (3R)-3-Hydroxybutanoyl-[acyl-carrier protein]:NADP+ oxidoreductase (rxn05339_c0), EC 2.3.1.85, 2.3.1.86
   NADP + (R)-3-Hydroxybutanoyl-[acyl-carrier protein] <-> H+ + NADPH + Acetoacetyl-ACP  (cytosol)
   Genes: SGB_006__k141_14574_10 or SGB_006__k141_26827_2 or SGB_006__k141_29131_2 or SGB_006__k141_30010_7 or SGB_006__k141_45418_13 or SGB_006__k141_46508_5 or SGB_006__k141_48981_1

44. Acyl-[acyl-carrier-protein]:malonyl-[acyl-carrier-protein] C-acyltransferase (decarboxylating) (rxn05347_c0), EC 2.3.1.179, 2.3.1.41
   H+ + Malonyl-acyl-carrierprotein- + Acetyl-ACP -> CO2 + Acetoacetyl-ACP + ACP  (cytosol)
   Genes: SGB_006__k141_13347_2 or SGB_006__k141_14574_10 or SGB_006__k141_26827_2 or SGB_006__k141_29131_1 or SGB_006__k141_30010_7 or SGB_006__k141_38698_2 or SGB_006__k141_39904_1 or SGB_006__k141_45418_13 or SGB_006__k141_46508_5 or SGB_006__k141_48981_3

45. Dodecanoyl-[acyl-carrier protein]: malonyl-CoA C-acyltransferase(decarboxylating, oxoacyl- and enoyl-reducing and thioester-hydrolysing) (rxn05355_c0), EC 2.3.1.85, 2.3.1.86
   H+ + NADPH + (2E)-Dodecenoyl-[acp] -> NADP + Dodecanoyl-ACP  (cytosol)
   Genes: SGB_006__k141_14574_10 or SGB_006__k141_26827_2 or SGB_006__k141_30010_7 or SGB_006__k141_45418_13 or SGB_006__k141_46508_5

46. 4-methyl-3-oxo-hexanoyl-ACP:NADP+ oxidoreductase (rxn05360_c0), EC 1.1.1.100
   H+ + NADPH + 4-methyl-3-oxo-hexanoyl-ACP <-> NADP + 4-methyl-3-hydroxy-hexanoyl-ACP  (cytosol)
   Genes: SGB_006__k141_29131_2 or SGB_006__k141_48981_1

47. 6-methyl-3-oxo-octanoyl-ACP:NADP+ oxidoreductase (rxn05364_c0), EC 1.1.1.100
   H+ + NADPH + 6-methyl-3-oxo-octanoyl-ACP <-> NADP + 6-methyl-3-hydroxy-octanoyl-ACP  (cytosol)
   Genes: SGB_006__k141_29131_2 or SGB_006__k141_48981_1

48. 8-methyl-3-oxo-decanoyl-ACP:NADP+ oxidoreductase (rxn05368_c0), EC 1.1.1.100
   H+ + NADPH + 8-methyl-3-oxo-decanoyl-ACP <-> NADP + 8-methyl-3-hydroxy-decanoyl-ACP  (cytosol)
   Genes: SGB_006__k141_29131_2 or SGB_006__k141_48981_1

49. 10-methyl-3-oxo-dodecanoyl-ACP:NADP+ oxidoreductase (rxn05372_c0), EC 1.1.1.100
   H+ + NADPH + 10-methyl-3-oxo-dodecanoyl-ACP <-> NADP + 10-methyl-3-hydroxy-dodecanoyl-ACP  (cytosol)
   Genes: SGB_006__k141_29131_2 or SGB_006__k141_48981_1

50. 12-methyl-3-oxo-tetra-decanoyl-ACP:NADP+ oxidoreductase (rxn05376_c0), EC 1.1.1.100
   H+ + NADPH + 12-methyl-3-oxo-tetra-decanoyl-ACP <-> NADP + 12-methyl-3-hydroxy-tetra-decanoyl-ACP  (cytosol)
   Genes: SGB_006__k141_29131_2 or SGB_006__k141_48981_1

51. 14-methyl-3-oxo-hexa-decanoyl-ACP:NADP+ oxidoreductase (rxn05380_c0), EC 1.1.1.100
   H+ + NADPH + 14-methyl-3-oxo-hexa-decanoyl-ACP <-> NADP + 14-methyl-3-hydroxy-hexa-decanoyl-ACP  (cytosol)
   Genes: SGB_006__k141_29131_2 or SGB_006__k141_48981_1

52. 5-methyl-3-oxo-hexanoyl-ACP:NADP+ oxidoreductase (rxn05385_c0), EC 1.1.1.100
   H+ + NADPH + 5-methyl-3-oxo-hexanoyl-ACP <-> NADP + 5-methyl-3-hydroxy-hexanoyl-ACP  (cytosol)
   Genes: SGB_006__k141_29131_2 or SGB_006__k141_48981_1

53. 7-methyl-3-oxo-octanoyl-ACP:NADP+ oxidoreductase (rxn05389_c0), EC 1.1.1.100
   H+ + NADPH + 7-methyl-3-oxo-octanoyl-ACP <-> NADP + 7-methyl-3-hydroxy-octanoyl-ACP  (cytosol)
   Genes: SGB_006__k141_29131_2 or SGB_006__k141_48981_1

54. 9-methyl-3-oxo-decanoyl-ACP:NADP+ oxidoreductase (rxn05393_c0), EC 1.1.1.100
   H+ + NADPH + 9-methyl-3-oxo-decanoyl-ACP <-> NADP + 9-methyl-3-hydroxy-decanoyl-ACP  (cytosol)
   Genes: SGB_006__k141_29131_2 or SGB_006__k141_48981_1

55. 11-methyl-3-oxo-dodecanoyl-ACP:NADP+ oxidoreductase (rxn05397_c0), EC 1.1.1.100
   H+ + NADPH + 11-methyl-3-oxo-dodecanoyl-ACP <-> NADP + 11-methyl-3-hydroxy-dodecanoyl-ACP  (cytosol)
   Genes: SGB_006__k141_29131_2 or SGB_006__k141_48981_1

56. 13-methyl-3-oxo-tetra-decanoyl-ACP:NADP+ oxidoreductase (rxn05401_c0), EC 1.1.1.100
   H+ + NADPH + 13-methyl-3-oxo-tetra-decanoyl-ACP <-> NADP + 13-methyl-3-hydroxy-tetra-decanoyl-ACP  (cytosol)
   Genes: SGB_006__k141_29131_2 or SGB_006__k141_48981_1

57. 15-methyl-3-oxo-hexa-decanoyl-ACP:NADP+ oxidoreductase (rxn05405_c0), EC 1.1.1.100
   H+ + NADPH + 15-methyl-3-oxo-hexa-decanoyl-ACP <-> NADP + 15-methyl-3-hydroxy-hexa-decanoyl-ACP  (cytosol)
   Genes: SGB_006__k141_29131_2 or SGB_006__k141_48981_1

58. 4-methyl-3-oxo-pentanoyl-ACP:NADP+ oxidoreductase (rxn05410_c0), EC 1.1.1.100
   H+ + NADPH + 4-methyl-3-oxo-pentanoyl-ACP <-> NADP + 4-methyl-3-hydroxy-pentanoyl-ACP  (cytosol)
   Genes: SGB_006__k141_29131_2 or SGB_006__k141_48981_1

59. 6-methyl-3-oxo-heptanoyl-ACP:NADP+ oxidoreductase (rxn05414_c0), EC 1.1.1.100
   H+ + NADPH + 6-methyl-3-oxo-heptanoyl-ACP <-> NADP + 6-methyl-3-hydroxy-heptanoyl-ACP  (cytosol)
   Genes: SGB_006__k141_29131_2 or SGB_006__k141_48981_1

60. 8-methyl-3-oxo-nonanoyl-ACP:NADP+ oxidoreductase (rxn05418_c0), EC 1.1.1.100
   H+ + NADPH + 8-methyl-3-oxo-nonanoyl-ACP <-> NADP + 8-methyl-3-hydroxy-nonanoyl-ACP  (cytosol)
   Genes: SGB_006__k141_29131_2 or SGB_006__k141_48981_1

61. 10-methyl-3-oxo-undecanoyl-ACP:NADP+ oxidoreductase (rxn05422_c0), EC 1.1.1.100
   H+ + NADPH + 10-methyl-3-oxo-undecanoyl-ACP <-> NADP + 10-methyl-3-hydroxy-undecanoyl-ACP  (cytosol)
   Genes: SGB_006__k141_29131_2 or SGB_006__k141_48981_1

62. 12-methyl-3-oxo-tridecanoyl-ACP:NADP+ oxidoreductase (rxn05426_c0), EC 1.1.1.100
   H+ + NADPH + 12-methyl-3-oxo-tridecanoyl-ACP <-> NADP + 12-methyl-3-hydroxy-tridecanoyl-ACP  (cytosol)
   Genes: SGB_006__k141_29131_2 or SGB_006__k141_48981_1

63. 14-methyl-3-oxo-pentadecanoyl-ACP:NADP+ oxidoreductase (rxn05430_c0), EC 1.1.1.100
   H+ + NADPH + 14-methyl-3-oxo-pentadecanoyl-ACP <-> NADP + 14-methyl-3-hydroxy-pentadecanoyl-ACP  (cytosol)
   Genes: SGB_006__k141_29131_2 or SGB_006__k141_48981_1

64. 3-Hydroxyoctodecanoyl-ACP:NADP+ oxidoreductase (rxn05461_c0), EC 1.1.1.100
   H+ + NADPH + 3-Oxooctodecanoyl-ACP <-> NADP + 3-Hydroxyoctodecanoyl-ACP  (cytosol)
   Genes: SGB_006__k141_29131_2 or SGB_006__k141_48981_1

65. acyl-[acyl-carrier-protein]:NAD+ oxidoreductase (rxn05994_c0), EC 1.3.1.9
   H+ + NADH + trans-2,3-Dehydroacyl-[acyl-carrier protein] -> NAD + Acyl-[acyl-carrier protein]  (cytosol)

66. (3R)-3-Hydroxypalmitoyl-[acyl-carrier protein] hydro-lyase (rxn06698_c0), EC 4.2.1.59
   R-3-hydroxypalmitoyl-acyl-carrierprotein- <-> H2O + 2-Hexadecenoyl-[acyl-carrier protein]  (cytosol)
   Genes: SGB_006__k141_27592_3 or SGB_006__k141_45597_4 or SGB_006__k141_5325_1

67. rxn07579 (rxn07579_c0), EC 1.3.1.9
   H+ + NADH + (2E)-Octadecenoyl-[acp] -> NAD + Stearoyl-[acyl-carrier protein]  (cytosol)

68. RXN-9548 (rxn34724_c0), EC 3.1.2.14
   H2O + Stearoyl-[acyl-carrier protein] -> H+ + ACP + ocdca  (cytosol)

69. 3-oxoacyl-[acyl-carrier-protein] reductase (n-C12:1) (rxn07987_c0), EC 1.1.1.100
   H+ + NADPH + 3-oxo-cis-dodec-5-enoyl-[acyl-carrier protein] <-> NADP + (R)-3-hydroxy-cis-dodec-5-enoyl-[acyl-carrier protein]  (cytosol)
   Genes: SGB_006__k141_29131_2 or SGB_006__k141_48981_1

70. 3-hydroxyacyl-[acyl-carrier-protein] dehydratase (n-C12:1) (rxn07976_c0), EC 4.2.1.59
   (R)-3-hydroxy-cis-dodec-5-enoyl-[acyl-carrier protein] -> H2O + trans-3-cis-5-dodecenoyl-[acyl-carrier protein]  (cytosol)
   Genes: SGB_006__k141_27592_3 or SGB_006__k141_45597_4 or SGB_006__k141_5325_1

71. enoyl-[acyl-carrier-protein] reductase (NADH) (n-C12:1) (rxn08386_c0), EC 1.3.1.9
   H+ + NADH + trans-3-cis-5-dodecenoyl-[acyl-carrier protein] <-> NAD + cis-dodec-5-enoyl-[acyl-carrier protein]  (cytosol)

72. 3-oxoacyl-[acyl-carrier-protein] reductase (n-C14:1) (rxn07989_c0), EC 1.1.1.100
   H+ + NADPH + 3-oxo-cis-myristol-7-eoyl-[acyl-carrier protein] <-> NADP + (R)-3-hydroxy-cis-myristol-7-eoyl-[acyl-carrier protein]  (cytosol)
   Genes: SGB_006__k141_29131_2 or SGB_006__k141_48981_1

73. 3-hydroxyacyl-[acyl-carrier-protein] dehydratase (n-C14:1) (rxn07977_c0), EC 4.2.1.59
   (R)-3-hydroxy-cis-myristol-7-eoyl-[acyl-carrier protein] -> H2O + trans-3-cis-7-myristoleoyl-[acyl-carrier protein]  (cytosol)
   Genes: SGB_006__k141_27592_3 or SGB_006__k141_45597_4 or SGB_006__k141_5325_1

74. enoyl-[acyl-carrier-protein] reductase (NADH) (n-C14:1) (rxn08390_c0), EC 1.3.1.9
   H+ + NADH + trans-3-cis-7-myristoleoyl-[acyl-carrier protein] <-> NAD + Tetradecenoyl-ACP  (cytosol)

75. 3-oxoacyl-[acyl-carrier-protein] reductase (n-C16:1) (rxn07991_c0), EC 1.1.1.100
   H+ + NADPH + 3-oxo-cis-palm-9-eoyl-[acyl-carrier protein] <-> NADP + (R)-3-hydroxy-cis-palm-9-eoyl-[acyl-carrier protein]  (cytosol)
   Genes: SGB_006__k141_29131_2 or SGB_006__k141_48981_1

76. 3-hydroxyacyl-[acyl-carrier-protein] dehydratase (n-C16:1) (rxn07978_c0), EC 4.2.1.59
   (R)-3-hydroxy-cis-palm-9-eoyl-[acyl-carrier protein] -> H2O + trans-3-cis-9-palmitoleoyl-[acyl-carrier protein]  (cytosol)
   Genes: SGB_006__k141_27592_3 or SGB_006__k141_45597_4 or SGB_006__k141_5325_1

77. enoyl-[acyl-carrier-protein] reductase (NADH) (n-C16:1) (rxn08394_c0), EC 1.3.1.9
   H+ + NADH + trans-3-cis-9-palmitoleoyl-[acyl-carrier protein] <-> NAD + Hexadecenoyl-ACP  (cytosol)

78. 3-oxoacyl-[acyl-carrier-protein] reductase (n-C18:0) (rxn07992_c0), EC 1.1.1.100
   H+ + NADPH + 3-Oxooctadecanoyl-[acyl-carrier protein] <-> NADP + R-3-Hydroxyoctadecanoyl-acyl-carrierprotein-  (cytosol)
   Genes: SGB_006__k141_29131_2 or SGB_006__k141_48981_1

79. 3-hydroxyacyl-[acyl-carrier-protein] dehydratase (n-C18:0) (rxn07979_c0), EC 4.2.1.59
   R-3-Hydroxyoctadecanoyl-acyl-carrierprotein- -> H2O + trans-octadec-2-enoyl-[acyl-carrier protein]  (cytosol)
   Genes: SGB_006__k141_27592_3 or SGB_006__k141_45597_4 or SGB_006__k141_5325_1

80. 3-oxoacyl-[acyl-carrier-protein] reductase (n-C18:1) (rxn07993_c0), EC 1.1.1.100
   H+ + NADPH + 3-oxo-cis-vacc-11-enoyl-[acyl-carrier protein] <-> NADP + (R)-3-hydroxy-cis-vacc-11-enoyl-[acyl-carrier protein]  (cytosol)
   Genes: SGB_006__k141_29131_2 or SGB_006__k141_48981_1

81. 3-hydroxyacyl-[acyl-carrier-protein] dehydratase (n-C18:1) (rxn07980_c0), EC 4.2.1.59
   (R)-3-hydroxy-cis-vacc-11-enoyl-[acyl-carrier protein] -> H2O + trans-3-cis-11-vacceoyl-[acyl-carrier protein]  (cytosol)
   Genes: SGB_006__k141_27592_3 or SGB_006__k141_45597_4 or SGB_006__k141_5325_1

82. enoyl-[acyl-carrier-protein] reductase (NADH) (n-C18:1) (rxn08398_c0), EC 1.3.1.9
   H+ + NADH + trans-3-cis-11-vacceoyl-[acyl-carrier protein] <-> NAD + Octadecenoyl-ACP  (cytosol)

83. fatty-acyl-ACP hydrolase (rxn09456_c0), EC 3.1.2.14
   H2O + Octadecanoyl-ACP -> H+ + ACP + ocdca  (cytosol)

Genes: SGB_006__k141_12760_2, SGB_006__k141_36432_2, SGB_006__k141_54292_2, SGB_006__k141_52449_2, SGB_006__k141_8502_9, SGB_006__k141_14574_10, SGB_006__k141_26827_2, SGB_006__k141_30010_7, SGB_006__k141_45418_13, SGB_006__k141_46508_5, SGB_006__k141_27592_3, SGB_006__k141_45597_4, SGB_006__k141_5325_1, SGB_006__k141_29131_2, SGB_006__k141_48981_1, SGB_006__k141_13347_2, SGB_006__k141_29131_1, SGB_006__k141_38698_2, SGB_006__k141_39904_1, SGB_006__k141_48981_3, SGB_006__k141_6184_4, SGB_006__k141_8235_1